Glutathione metabolism in Salmonella enterica subsp enterica serovar Poona str 2010K 2244
Subsystem of AGORA2 Salmonella enterica subsp enterica serovar Poona str 2010K 2244, a genome-scale metabolic model of Salmonella enterica subsp enterica serovar Poona str 2010K 2244, version 2.01. It holds 13 reactions and 24 genes.

- L-cysteinylglycine + H2O -> L-cysteine + Glycine in the cytosol. Alanyl Aminopeptidase (Cys-Gly) (EC 3.4.11.1, 3.4.11.2, 3.4.11.23, 3.4.13.-, 3.4.13.18), encoded by (WP_001018214.1 or L095_RS0110925) or L095_RS0106175 or L095_RS0109415 or L095_RS0103815 or L095_RS0109830 or (WP_000133546.1 or L095_RS0108875) or (L095_RS0108385 or L095_RS0109830).
- ATP + L-cysteine + L-glutamate -> ADP + gamma-L-Glutamyl-L-cysteine + H+ + phosphate in the cytosol. Gamma-Glutamylcysteine Synthetase (EC 6.3.2.2), encoded by WP_000611821.1 or L095_RS0117230 or WP_001196908.1.
- ATP + gamma-L-Glutamyl-L-cysteine + Glycine -> ADP + Reduced glutathione + H+ + phosphate in the cytosol. Glutathione Synthetase (EC 6.3.2.3), encoded by L095_RS0102905 or WP_000593248.1.
- 15(S)-HPETE(1-) + 2 Reduced glutathione <-> Oxidized glutathione + H2O + (15S)-15-Hydroxy-5,8,11-cis-13-trans-eicosatetraenoate in the cytosol. Glutathione: 15-HPETE oxidoreductase, encoded by WP_001181570.1 or L095_RS0118720.
- 2 Reduced glutathione + NADP+ <-> Oxidized glutathione + H+ + NADPH in the cytosol. glutathione disulfide reductase (EC 1.8.1.7), encoded by L095_RS0116435.
- 2 Reduced glutathione + Hydrogen peroxide -> Oxidized glutathione + 2 H2O in the cytosol. Glutathione Peroxidase (EC 1.11.1.9), encoded by (L095_RS0118720 or WP_001181570.1) or (WP_001181570.1 or L095_RS0118720).
- (gamma-Glutamylcysteine)n-glycine + Reduced glutathione <-> [Glu(-Cys)]n+1-Gly + Glycine in the cytosol. Glutathione:poly(4-glutamyl-cysteinyl)glycine 4-glutamylcysteinyltransferase, encoded by WP_024155242.1.
- gamma-L-Glutamyl-L-cysteine -> 5-oxoprolinate + L-cysteine in the cytosol. (5-L-Glutamyl)-L-Amino-Acid 5-Glutamyltransferase (Cyclizing) (EC 2.3.2.4), encoded by WP_001219167.1.
- 5-oxoprolinate + ATP + 2 H2O -> ADP + L-glutamate + H+ + phosphate in the cytosol. 5-Oxoproline Amidohydrolase (ATP-Hydrolysing) (Ir) (EC 3.5.2.9), encoded by WP_000105550.1 or L095_RS0102950.
- L-3-Cyanoalanine + L-glutamate + H+ <-> gamma-Glutamyl-beta-cyanoalanine + H2O in the cytosol. (5-Glutamyl)-peptide:amino-acid 5-glutamyltransferase (EC 2.3.2.2), encoded by L095_RS0116660.
- L-3-Cyanoalanine + L-glutamate + 2 H+ -> gamma-Glutamyl-3-aminopropiononitrile + CO2 + H2O in the cytosol. (5-Glutamyl)-peptide:amino-acid 5-glutamyltransferase (EC 2.3.2.2), encoded by L095_RS0116660.
- L-cysteinylglycine + L-glutamate -> Reduced glutathione + H2O in the cytosol. Gamma-glutamyltransferase (EC 2.3.2.2), encoded by L095_RS0116660.
- N1,N8-Bis(glutathionyl)spermidine + Hydroperoxide <-> H2O + ROH + Trypanothione disulfide in the cytosol. trypanothione:hydroperoxide oxidoreductase, encoded by WP_001068686.1 or WP_000152297.1.

Genes: L095_RS0116660, WP_001018214.1, L095_RS0110925, L095_RS0106175, L095_RS0109415, L095_RS0103815, L095_RS0109830, WP_000133546.1, L095_RS0108875, L095_RS0108385, WP_000611821.1, L095_RS0117230, WP_001196908.1, WP_001181570.1, L095_RS0118720, L095_RS0116435, L095_RS0102905, WP_000593248.1, WP_000105550.1, L095_RS0102950, WP_024155242.1, WP_001068686.1, WP_000152297.1, WP_001219167.1